filtered-Reactions.tbl (DriesClose/Validation-PaRMMoSaHN): octanoyl-[acyl-carrier protein] biosynthesis (mitochondria, yeast)
Organism: an organism or community that the file does not name
23 reactions and 4 genes.

- H+ + Myristoyl-ACP + Malonyl-acyl-carrierprotein- → CO2 + 3-oxohexadecanoyl-acp + ACP in the cytosol. Tetradecanoyl-[acyl-carrier protein]:malonyl-[acyl-carrier-protein] C-acyltransferase (decarboxylating) (EC 2.3.1.179, 2.3.1.41), encoded by NOEMGP_14415 or NOEMGP_14430 or NOEMGP_14440.
- H+ + Butyryl-ACP + Malonyl-acyl-carrierprotein- → CO2 + 3-Oxohexanoyl-[acp] + ACP in the cytosol. butyryl-[acyl-carrier protein]:malonyl-[acyl-carrier-protein] C-acyltransferase (decarboxylating) (EC 2.3.1.179, 2.3.1.41), encoded by NOEMGP_14415 or NOEMGP_14430 or NOEMGP_14440.
- H+ + Decanoyl-ACP + Malonyl-acyl-carrierprotein- → CO2 + 3-oxododecanoyl-acp + ACP in the cytosol. Decanoyl-[acyl-carrier protein]:malonyl-[acyl-carrier-protein] C-acyltransferase (decarboxylating) (EC 2.3.1.179, 2.3.1.41), encoded by NOEMGP_14415 or NOEMGP_14430 or NOEMGP_14440.
- H+ + NADPH + (2E)-Octenoyl-[acp] → NADP + Octanoyl-ACP in the cytosol. Octanoyl-[acyl-carrier protein]:malonyl-CoA C-acyltransferase(decarboxylating, oxoacyl- and enoyl-reducing and thioester-hydrolysing) (EC 2.3.1.86, 2.3.1.85), encoded by NOEMGP_14425 or NOEMGP_14430.
- H+ + Octanoyl-ACP + Malonyl-acyl-carrierprotein- → CO2 + 3-oxodecanoyl-acp + ACP in the cytosol. Octanoyl-[acyl-carrier protein]:malonyl-[acyl-carrier-protein] C-acyltransferase (decarboxylating) (EC 2.3.1.179, 2.3.1.41), encoded by NOEMGP_14415 or NOEMGP_14430 or NOEMGP_14440.
- H+ + NADPH + (2E)-Dodecenoyl-[acp] → NADP + Dodecanoyl-ACP in the cytosol. Dodecanoyl-[acyl-carrier protein]: malonyl-CoA C-acyltransferase(decarboxylating, oxoacyl- and enoyl-reducing and thioester-hydrolysing) (EC 2.3.1.86, 2.3.1.85), encoded by NOEMGP_14425 or NOEMGP_14430.
- H+ + Dodecanoyl-ACP + Malonyl-acyl-carrierprotein- → CO2 + 3-oxotetradecanoyl-acp + ACP in the cytosol. dodecanoyl-[acyl-carrier-protein]:malonyl-[acyl-carrier-protein] C-acyltransferase (decarboxylating) (EC 2.3.1.179, 2.3.1.41), encoded by NOEMGP_14415 or NOEMGP_14430 or NOEMGP_14440.
- H+ + NADPH + (2E)-Hexenoyl-[acp] → NADP + Hexanoyl-ACP in the cytosol. Hexanoyl-[acyl-carrier protein]:oxoacyl- and enoyl-reducing and thioester-hydrolysing) (EC 2.3.1.86, 2.3.1.85), encoded by NOEMGP_14425 or NOEMGP_14430.
- H+ + Hexanoyl-ACP + Malonyl-acyl-carrierprotein- → CO2 + 3-oxooctanoyl-acp + ACP in the cytosol. hexanoyl-[acyl-carrier protein]:malonyl-[acyl-carrier-protein] C-acyltransferase (decarboxylating) (EC 2.3.1.179, 2.3.1.41), encoded by NOEMGP_14415 or NOEMGP_14430 or NOEMGP_14440.
- H+ + NADPH + trans-2,3-Dehydroacyl-[acyl-carrier protein] → NADP + Acyl-[acyl-carrier protein] in the cytosol. Acyl-[acyl-carrier protein]:NADP+ oxidoreductase (A-specific) (EC 1.3.1.10, 1.3.1.104, 1.3.1.39), encoded by NOEMGP_14425.
- H+ + Malonyl-acyl-carrierprotein- + cis-dec-3-enoyl-[acyl-carrier protein] → CO2 + ACP + 3-oxo-cis-dodec-5-enoyl-[acyl-carrier protein] in the cytosol. 3-oxoacyl-[acyl-carrier-protein] synthase (n-C12:1) (EC 2.3.1.179, 2.3.1.41), encoded by NOEMGP_14440.
- H+ + Malonyl-acyl-carrierprotein- + cis-dodec-5-enoyl-[acyl-carrier protein] → CO2 + ACP + 3-oxo-cis-myristol-7-eoyl-[acyl-carrier protein] in the cytosol. 3-oxoacyl-[acyl-carrier-protein] synthase (n-C14:1) (EC 2.3.1.179, 2.3.1.41), encoded by NOEMGP_14440.
- H+ + Malonyl-acyl-carrierprotein- + Tetradecenoyl-ACP → CO2 + ACP + 3-oxo-cis-palm-9-eoyl-[acyl-carrier protein] in the cytosol. 3-oxoacyl-[acyl-carrier-protein] synthase (n-C16:1) (EC 2.3.1.179, 2.3.1.41), encoded by NOEMGP_14440.
- H+ + Malonyl-acyl-carrierprotein- + Hexadecenoyl-ACP → CO2 + ACP + 3-oxo-cis-vacc-11-enoyl-[acyl-carrier protein] in the cytosol. 3-oxoacyl-[acyl-carrier-protein] synthase (n-C18:1) (EC 2.3.1.179, 2.3.1.41), encoded by NOEMGP_14440.
- H+ + NADPH + (2E)-Hexadecenoyl-[acp] ⇌ NADP + Palmitoyl-ACP in the cytosol. trans hexadecenoyl-[acp] reductase (NADPH, B-specific) (EC 1.3.1.10, 1.3.1.104, 1.3.1.39), encoded by NOEMGP_14425.
- H+ + Malonyl-acyl-carrierprotein- + Palmitoyl-ACP → CO2 + ACP + 3-Oxooctadecanoyl-[acyl-carrier protein] in the cytosol. 3-oxoacyl-[acyl-carrier-protein] synthase (n-C18:0) (EC 2.3.1.179, 2.3.1.41), encoded by NOEMGP_14440.
- 12 H+ + 8 NADPH + 4 Malonyl-acyl-carrierprotein- + Iso-C6:0 ACP → 4 CO2 + 4 H2O + 8 NADP + 4 ACP + Iso-C14:0 ACP in the cytosol. b-ketoacyl synthetase (Iso-C14:0) (EC 2.3.1.179, 2.3.1.41), encoded by NOEMGP_14440.
- 12 H+ + 8 NADPH + 4 Malonyl-acyl-carrierprotein- + Iso-C7:0 ACP → 4 CO2 + 4 H2O + 8 NADP + 4 ACP + iso-C15:0 ACP in the cytosol. b-ketoacyl synthetase (Iso-C15:0) (EC 2.3.1.179, 2.3.1.41), encoded by NOEMGP_14440.
- 15 H+ + 10 NADPH + 5 Malonyl-acyl-carrierprotein- + Fatty Acid (n-C5:0 ACP) → 5 CO2 + 5 H2O + 10 NADP + 5 ACP + pentadecanoyl-ACP (n-C15:0ACP) in the cytosol. b-ketoacyl synthetase (C15:0) (EC 2.3.1.179, 2.3.1.41), encoded by NOEMGP_14440.
- 15 H+ + 10 NADPH + 5 Malonyl-acyl-carrierprotein- + Iso-C6:0 ACP → 5 CO2 + 5 H2O + 10 NADP + 5 ACP + Iso-C16:0 ACP in the cytosol. b-ketoacyl synthetase (Iso-C16:0) (EC 2.3.1.179, 2.3.1.41), encoded by NOEMGP_14440.
- 18 H+ + 12 NADPH + 6 Malonyl-acyl-carrierprotein- + Fatty Acid (n-C5:0 ACP) → 6 CO2 + 6 H2O + 12 NADP + 6 ACP + heptadecanoyl-ACP (n-C17:0ACP) in the cytosol. b-ketoacyl synthetase (C17:0) (EC 2.3.1.179, 2.3.1.41), encoded by NOEMGP_14440.
- H+ + Malonyl-acyl-carrierprotein- → CO2 + Acetyl-ACP in the cytosol. MALONYL-ACPDECARBOX-RXN (EC 2.3.1.179, 2.3.1.41), encoded by NOEMGP_14440.
- H+ + Malonyl-acyl-carrierprotein- + Acetyl-ACP → CO2 + Acetoacetyl-ACP + ACP in the cytosol. Acyl-[acyl-carrier-protein]:malonyl-[acyl-carrier-protein] C-acyltransferase (decarboxylating) (EC 2.3.1.179, 2.3.1.41), encoded by NOEMGP_14415 or NOEMGP_14430 or NOEMGP_14440.

Genes: NOEMGP_14415, NOEMGP_14430, NOEMGP_14440, NOEMGP_14425